One subsystem of Path2Models BMID000000142793, a genome-scale metabolic model of Propionibacterium acnes C1: 80 reactions and 52 genes.
The model assigns no subsystems; reactions are grouped by the KEGG pathway of their KEGG reaction, so a group may be only a fragment of its pathway. Arrows are two-way because the pipeline did not curate directions.

- pyruvate + ATP <-> H(+) + ADP + phosphoenolpyruvate in the intracellular. ATP:pyruvate 2-O-phosphotransferase (EC 2.7.1.40), encoded by PAC1_04145 or PAC1_04405.
- H(+) + pyruvate + GTP <-> H(+) + GDP(2-) + phosphoenolpyruvate in the intracellular. GTP:pyruvate 2-O-phosphotransferase (EC 2.7.1.40), encoded by PAC1_04145 or PAC1_04405.
- thioredoxin + GDP(2-) <-> thioredoxin disulfide + H2O + dGDP in the intracellular. 2'-Deoxyguanosine 5'-diphosphate:oxidized-thioredoxin 2'-oxidoreductase (EC 1.17.4.1), encoded by PAC1_05385 or PAC1_10775 or PAC1_10780.
- dGDP + ADP <-> ATP + dGMP(2-) in the intracellular. ATP:dGMP phosphotransferase (EC 2.7.4.12, 2.7.4.8), encoded by PAC1_06220.
- H2O + dGMP(2-) <-> 2'-deoxyguanosine + phosphate in the intracellular. 2'-Deoxyguanosine 5'-monophosphate phosphohydrolase (EC 3.1.3.2, 3.1.3.31, 3.1.3.5, 3.1.3.6, 3.6.1.11), encoded by PAC1_10615.
- guanine + 2-deoxy-alpha-D-ribose 1-phosphate(2-) <-> 2'-deoxyguanosine + phosphate in the intracellular. Deoxyguanosine:orthophosphate ribosyltransferase (EC 2.4.2.1, 2.4.2.4), encoded by PAC1_08860.
- H2O + dGTP(3-) <-> H(+) + triphosphate(4-) + 2'-deoxyguanosine in the intracellular. dGTP triphosphohydrolase (EC 3.1.5.1), encoded by PAC1_05035.
- H(+) + dGMP(2-) + ADP <-> ATP + 2'-deoxyguanosine in the intracellular. ATP:deoxyguanosine 5'-phosphotransferase (EC 2.7.1.113, 2.7.1.74), encoded by PAC1_10615.
- H2O + dGTP(3-) <-> H(+) + diphosphate(3-) + dGMP(2-) in the intracellular. 2'-Deoxyguanosine 5'-triphosphate diphosphohydrolase (EC 3.5.4.25, 3.6.1.-, 3.6.1.19, 3.6.1.23, 3.6.1.55, 3.6.1.56), encoded by PAC1_02815 or PAC1_08605.
- H2O + L-glutamine zwitterion + 5-phosphoribosyl diphosphate <-> diphosphate(3-) + 5-phosphonato-D-ribosylaminium(1-) + L-glutamate in the intracellular. 5-phosphoribosylamine:diphosphate phospho-alpha-D-ribosyltransferase (glutamate-amidating) (EC 2.4.2.14), encoded by PAC1_10070.
- H2O + 5'-xanthylate(2-) + ATP + L-glutamine zwitterion <-> 2 H(+) + diphosphate(3-) + GMP(3-) + AMP + L-glutamate in the intracellular. Xanthosine-5'-phosphate:L-glutamine amido-ligase (AMP-forming) (EC 6.3.4.1, 6.3.5.2), encoded by PAC1_09070.
- H2O + ATP + L-glutamine zwitterion + N(2)-formyl-N(1)-(5-phospho-D-ribosyl)glycinamide(2-) <-> H(+) + 2-(Formamido)-N1-(5-prime-phosphoribosyl)acetamidine + ADP + L-glutamate + phosphate in the intracellular. 5'-Phosphoribosylformylglycinamide:L-glutamine amido-ligase (ADP-forming) (EC 6.3.5.3), encoded by PAC1_10105 or PAC1_10150.
- H(+) + ATP + 2-(Formamido)-N1-(5-prime-phosphoribosyl)acetamidine <-> H(+) + 5-amino-1-(5-phosphonato-D-ribosyl)imidazol-3-ium + ADP + phosphate in the intracellular. 2-(Formamido)-N1-(5-phosphoribosyl)acetamidine cyclo-ligase (ADP-forming) (EC 6.3.3.1), encoded by PAC1_10065.
- 2 H(+) + 5-carboxylatoamino-1-(5-O-phosphonato-D-ribosyl)imidazole(3-) + ADP + phosphate <-> ATP + 5-amino-1-(5-phosphonato-D-ribosyl)imidazol-3-ium + bicarbonate in the intracellular. 5-amino-1-(5-phospho-D-ribosyl)imidazole:carbon-dioxide ligase (ADP-forming) (EC 6.3.4.18), encoded by PAC1_08755.
- 2 H(+) + diphosphate(3-) + GMP(3-) + AMP <-> NH4(+) + 5'-xanthylate(2-) + ATP in the intracellular. Xanthosine-5'-phosphate:ammonia ligase (AMP-forming) (EC 6.3.4.1, 6.3.5.2), encoded by PAC1_09070.
- H(+) + H2O + 2'-deoxyadenosine <-> NH4(+) + 2'-deoxyinosine in the intracellular. Deoxyadenosine aminohydrolase (EC 3.5.4.17, 3.5.4.4), encoded by PAC1_11595.
- hypoxanthine + 2-deoxy-alpha-D-ribose 1-phosphate(2-) <-> phosphate + 2'-deoxyinosine in the intracellular. Deoxyinosine:orthophosphate ribosyltransferase (EC 2.4.2.1, 2.4.2.4), encoded by PAC1_08860.
- H(+) + H2O + adenosine <-> NH4(+) + inosine in the intracellular. Adenosine aminohydrolase (EC 3.5.4.4), encoded by PAC1_11595.
- inosine + phosphate <-> IMP(2-) + H2O in the intracellular. Inosine 5'-monophosphate phosphohydrolase (EC 3.1.3.1, 3.1.3.31, 3.1.3.5), encoded by PAC1_10615.
- H(+) + IMP(2-) + L-aspartate(1-) + GTP <-> 2 H(+) + GDP(2-) + N(6)-(1,2-dicarboxylatoethyl)-AMP(4-) + phosphate in the intracellular. IMP:L-aspartate ligase (GDP-forming) (EC 6.3.4.4), encoded by PAC1_10185.
- AMP + fumarate(2-) <-> N(6)-(1,2-dicarboxylatoethyl)-AMP(4-) in the intracellular. N6-(1,2-dicarboxyethyl)AMP AMP-lyase (fumarate-forming) (EC 4.3.2.2), encoded by PAC1_10175.
- H(+) + GMP(3-) + ATP <-> GDP(2-) + ADP in the intracellular. ATP:GMP phosphotransferase (EC 2.7.4.8), encoded by PAC1_06220.
- A 3'-phosphopolynucleotide + phosphate <-> GDP(2-) + A 3'-phosphopolynucleotide in the intracellular. polyribonucleotide:phosphate guanylyltransferase (EC 2.7.7.8), encoded by PAC1_07760.
- A 3'-phosphopolynucleotide + phosphate <-> A 3'-phosphopolynucleotide + ADP in the intracellular. polyribonucleotide:phosphate adenylyltransferase (EC 2.7.7.8), encoded by PAC1_07760.
- ATP + A 3'-phosphopolynucleotide <-> diphosphate(3-) + A 3'-phosphopolynucleotide in the intracellular. ATP:polynucleotide adenylyltransferase (EC 2.7.7.19, 2.7.7.48, 2.7.7.6), encoded by PAC1_06225 or PAC1_09360 or PAC1_09630 or PAC1_09635.
- A 3'-phosphopolynucleotide + GTP <-> diphosphate(3-) + A 3'-phosphopolynucleotide in the intracellular. GTP:RNA guanylyltransferase (DNA-directed) (EC 2.7.7.48, 2.7.7.6), encoded by PAC1_06225 or PAC1_09360 or PAC1_09630 or PAC1_09635.
- diphosphate(3-) + DNA <-> dATP + DNA in the intracellular. Deoxyadenosine 5'-triphosphate:DNA deoxynucleotidyltransferase (DNA-directed) (EC 2.7.7.7), encoded by PAC1_00010 or PAC1_01100 or PAC1_01310 or PAC1_03745 or PAC1_04170 or PAC1_04740 or PAC1_06015.
- thioredoxin + ATP <-> thioredoxin disulfide + H2O + dATP in the intracellular. 2'-Deoxyadenosine 5'-triphosphate:oxydized-thioredoxin 2'-oxidoreductase (EC 1.17.4.2), encoded by PAC1_10875.
- ATP + dADP <-> dATP + ADP in the intracellular. ATP:dADP phosphotransferase (EC 2.7.4.6), encoded by PAC1_04405 or PAC1_04145.
- pyruvate + dATP <-> H(+) + dADP + phosphoenolpyruvate in the intracellular. dATP:pyruvate 2-O-phosphotransferase (EC 2.7.1.40), encoded by PAC1_04145 or PAC1_04405.
- thioredoxin + ADP <-> thioredoxin disulfide + H2O + dADP in the intracellular. 2'-Deoxyadenosine 5'-diphosphate:oxidized-thioredoxin 2'-oxidoreductase (EC 1.17.4.1), encoded by PAC1_05385 or PAC1_10775 or PAC1_10780.
- dADP + ADP <-> ATP + dAMP in the intracellular. ATP:dAMP phosphotransferase (EC 2.7.4.11, 2.7.4.3), encoded by PAC1_09400.
- H2O + dAMP <-> 2'-deoxyadenosine + phosphate in the intracellular. 2'-Deoxyadenosine 5'-monophosphate phosphohydrolase (EC 3.1.3.5), encoded by PAC1_10615.
- adenine + 2-deoxy-alpha-D-ribose 1-phosphate(2-) <-> 2'-deoxyadenosine + phosphate in the intracellular. Deoxyadenosine:orthophosphate ribosyltransferase (EC 2.4.2.1, 2.4.2.4), encoded by PAC1_08860.
- H(+) + dAMP + ADP <-> ATP + 2'-deoxyadenosine in the intracellular. ATP:deoxyadenosine 5'-phosphotransferase (EC 2.7.1.74, 2.7.1.76), encoded by PAC1_10615.
- thioredoxin + GTP <-> thioredoxin disulfide + H2O + dGTP(3-) in the intracellular. 2'-Deoxyguanosine 5'-triphosphate:oxydized-thioredoxin 2'-oxidoreductase (EC 1.17.4.2), encoded by PAC1_10875.
- H(+) + ATP + dGDP <-> dGTP(3-) + ADP in the intracellular. ATP:dGDP phosphotransferase (EC 2.7.4.6), encoded by PAC1_04405 or PAC1_04145.
- diphosphate(3-) + DNA <-> dGTP(3-) + DNA in the intracellular. Deoxyguanosine 5'-triphosphate:DNA deoxynucleotidyltransferase (DNA-directed) (EC 2.7.7.7), encoded by PAC1_00010 or PAC1_01100 or PAC1_01310 or PAC1_03745 or PAC1_04170 or PAC1_04740 or PAC1_06015.
- pyruvate + dGTP(3-) <-> H(+) + dGDP + phosphoenolpyruvate in the intracellular. dGTP:pyruvate 2-O-phosphotransferase (EC 2.7.1.40), encoded by PAC1_04145 or PAC1_04405.
- adenine + 5-phosphoribosyl diphosphate <-> diphosphate(3-) + AMP in the intracellular. AMP:diphosphate phospho-D-ribosyltransferase (EC 2.4.2.7, 2.4.2.8), encoded by PAC1_06085.
- hypoxanthine + 5-phosphoribosyl diphosphate <-> diphosphate(3-) + IMP(2-) in the intracellular. IMP:diphosphate phospho-D-ribosyltransferase (EC 2.4.2.8), encoded by PAC1_01380.
- H(+) + NADH(2-) + 5'-xanthylate(2-) <-> IMP(2-) + H2O + NAD(+) in the intracellular. IMP:NAD+ oxidoreductase (EC 1.1.1.205), encoded by PAC1_03680 or PAC1_09085 or PAC1_09090.
- H2O + ITP(3-) <-> H(+) + diphosphate(3-) + IMP(2-) in the intracellular. Inosine 5'-triphosphate pyrophosphohydrolase (EC 3.6.1.-, 3.6.1.19, 3.6.1.8), encoded by PAC1_02815 or PAC1_08605.
- IMP(2-) + H2O <-> 5-formamido-1-(5-phospho-D-ribosyl)imidazole-4-carboxamide(2-) in the intracellular. IMP 1,2-hydrolase (decyclizing) (EC 2.1.2.3, 3.5.4.10), encoded by PAC1_08985.
- 10-formyltetrahydrofolate(2-) + 5-amino-1-(5-phospho-D-ribosyl)imidazole-4-carboxamide(2-) <-> 5-formamido-1-(5-phospho-D-ribosyl)imidazole-4-carboxamide(2-) + (6S)-5,6,7,8-tetrahydrofolate in the intracellular. 10-Formyltetrahydrofolate:5'-phosphoribosyl-5-amino-4-imidazolecarboxamide formyltransferase (EC 2.1.2.3), encoded by PAC1_08985 or PAC1_00235 or PAC1_08990.
- ATP + 5-amino-1-(5-phospho-D-ribosyl)imidazole-4-carboxamide(2-) + formate <-> 5-formamido-1-(5-phospho-D-ribosyl)imidazole-4-carboxamide(2-) + ADP + phosphate in the intracellular. 5-formaminoimidazole-4-carboxamide-1-beta-D-ribofuranosyl 5'-monophosphate synthetase (EC 6.3.4.-), encoded by PAC1_08985.
- H(+) + N(2)-formyl-N(1)-(5-phospho-D-ribosyl)glycinamide(2-) + (6S)-5,6,7,8-tetrahydrofolate <-> 10-formyltetrahydrofolate(2-) + N(1)-(5-phospho-D-ribosyl)glycinamide(1-) in the intracellular. 10-Formyltetrahydrofolate:5'-phosphoribosylglycinamide formyltransferase (EC 2.1.2.2), encoded by PAC1_08990 or PAC1_00235 or PAC1_08985.
- H(+) + N(1)-(5-phospho-D-ribosyl)glycinamide(1-) + ADP + phosphate <-> glycine + ATP + 5-phosphonato-D-ribosylaminium(1-) in the intracellular. 5-Phospho-D-ribosylamine:glycine ligase (ADP-forming) (EC 6.3.4.13), encoded by PAC1_10180.
- hypoxanthine + D-ribose 5-phosphate <-> IMP(2-) + H2O in the intracellular. 5'-Inosinate phosphoribohydrolase (EC 3.2.2.12), encoded by PAC1_01380.
- 9H-xanthine + 5-phosphoribosyl diphosphate <-> diphosphate(3-) + 5'-xanthylate(2-) in the intracellular. XMP:pyrophosphate phosphoribosyltransferase (EC 2.4.2.22, 2.4.2.8), encoded by PAC1_01380.
- guanine + 5-phosphoribosyl diphosphate <-> diphosphate(3-) + GMP(3-) in the intracellular. GMP:diphosphate 5-phospho-alpha-D-ribosyltransferase (EC 2.4.2.22, 2.4.2.7, 2.4.2.8), encoded by PAC1_01380 or PAC1_06085.
- guanosine + phosphate <-> GMP(3-) + H2O in the intracellular. Guanosine 5'-monophosphate phosphohydrolase (EC 3.1.3.1, 3.1.3.2, 3.1.3.25, 3.1.3.31, 3.1.3.5, 3.1.3.6, 3.6.1.11), encoded by PAC1_10615.
- H2O + GTP <-> H(+) + diphosphate(3-) + GMP(3-) in the intracellular. GTP diphosphohydrolase (diphosphate-forming) (EC 3.5.4.25, 3.6.1.19, 3.6.1.55, 3.6.1.8, 3.6.1.9), encoded by PAC1_02815 or PAC1_08605.
- H(+) + diphosphate(3-) + 5'-xanthylate(2-) <-> XTP(3-) + H2O in the intracellular. XTP pyrophosphohydrolase (EC 3.6.1.-, 3.6.1.19), encoded by PAC1_02815 or PAC1_08605.
- dITP + H2O <-> H(+) + diphosphate(3-) + dIMP in the intracellular. 2'-Deoxyinosine-5'-triphosphate pyrophosphohydrolase (EC 3.6.1.-, 3.6.1.19), encoded by PAC1_02815 or PAC1_08605.
- 5-phosphoribosyl diphosphate + 5-amino-4-imidazolecarboxyamide <-> diphosphate(3-) + 5-amino-1-(5-phospho-D-ribosyl)imidazole-4-carboxamide(2-) in the intracellular. 1-(5'-Phosphoribosyl)-5-amino-4-imidazolecarboxamide:pyrophosphate phosphoribosyltransferase (EC 2.4.2.7), encoded by PAC1_06085.
- (2S)-2-[5-amino-1-(5-O-phosphonato-beta-D-ribosyl)imidazole-4-carboxamido]succinate <-> 5-amino-1-(5-phospho-D-ribosyl)imidazole-4-carboxamide(2-) + fumarate(2-) in the intracellular. 1-(5'-Phosphoribosyl)-5-amino-4-(N-succinocarboxamide)-imidazole AMP-lyase (EC 4.3.2.2), encoded by PAC1_10175.
- H2O + 5'-xanthylate(2-) <-> xanthosine + phosphate in the intracellular. Xanthosine 5'-phosphate phosphohydrolase (EC 3.1.3.5), encoded by PAC1_10615.
- 9H-xanthine + alpha-D-ribose 1-phosphate(2-) <-> xanthosine + phosphate in the intracellular. Xanthosine:orthophosphate ribosyltransferase (EC 2.4.2.-, 2.4.2.1), encoded by PAC1_08860.
- H(+) + GTP + ADP <-> ATP + GDP(2-) in the intracellular. ATP:GDP phosphotransferase (EC 2.7.4.6, 2.7.4.8), encoded by PAC1_04405 or PAC1_04145.
- hypoxanthine + alpha-D-ribose 1-phosphate(2-) <-> inosine + phosphate in the intracellular. inosine:phosphate alpha-D-ribosyltransferase (EC 2.4.2.1, 2.4.2.15, 2.4.2.44), encoded by PAC1_08860.
- 2 H(+) + carbamoyl phosphate(2-) + ADP <-> CO(2) + NH4(+) + ATP in the intracellular. ATP:carbamate phosphotransferase (EC 2.7.2.2), encoded by PAC1_03035.
- H(+) + AMP + 5-phosphoribosyl diphosphate <-> ATP + D-ribose 5-phosphate in the intracellular. ATP:D-ribose-5-phosphate diphosphotransferase (EC 2.7.6.1), encoded by PAC1_02750.
- alpha-D-ribose 1-phosphate(2-) <-> D-ribose 5-phosphate in the intracellular. D-Ribose 1,5-phosphomutase (EC 5.4.2.2, 5.4.2.7), encoded by PAC1_05790.
- H2O + ADP-D-ribose <-> 2 H(+) + AMP + D-ribose 5-phosphate in the intracellular. ADP-ribose ribophosphohydrolase (EC 3.6.1.-, 3.6.1.13, 3.6.1.21, 3.6.1.53), encoded by PAC1_07295.
- H(+) + (2S)-2-[5-amino-1-(5-O-phosphonato-beta-D-ribosyl)imidazole-4-carboxamido]succinate + ADP + phosphate <-> ATP + L-aspartate(1-) + 5-amino-1-(5-phosphonato-D-ribosyl)imidazole-4-carboxylate in the intracellular. 1-(5-Phosphoribosyl)-5-amino-4-carboxyimidazole:L-aspartate ligase (ADP-forming) (EC 6.3.2.6), encoded by PAC1_10155.
- 5-amino-1-(5-phosphonato-D-ribosyl)imidazole-4-carboxylate <-> 5-carboxylatoamino-1-(5-O-phosphonato-D-ribosyl)imidazole(3-) in the intracellular. 5-carboxyamino-1-(5-phospho-D-ribosyl)imidazole carboxymutase (EC 5.4.99.18), encoded by PAC1_08750.
- ATP + ADP <-> ATP + ADP in the intracellular. ATP:ADP phosphatransferase (EC 2.4.2.12, 2.7.4.6, 3.6.4.10), encoded by PAC1_04405 or PAC1_04145.
- AMP + ATP <-> 2 ADP in the intracellular. ATP:AMP phosphotransferase (EC 2.7.4.3), encoded by PAC1_09400.
- H(+) + ATP + IDP <-> ITP(3-) + ADP in the intracellular. ATP:IDP phosphotransferase (EC 2.7.4.6), encoded by PAC1_04405.
- 2 H(+) + guanosine 3',5'-bis(diphosphate) + phosphate <-> H(+) + guanosine 3'-diphosphate 5'-triphosphate + H2O in the intracellular. guanosine 3'-diphosphate 5'-triphosphate 5'-phosphohydrolase (EC 3.6.1.11, 3.6.1.40), encoded by PAC1_02840.
- H(+) + AMP + guanosine 3'-diphosphate 5'-triphosphate <-> ATP + GTP in the intracellular. ATP:GTP 3'-diphosphotransferase (EC 2.7.6.5), encoded by PAC1_06095.
- H2O + 2',3'-cyclic GMP <-> H(+) + 3'-GMP in the intracellular. 2',3'-Cyclic GMP 3'-nucleotidohydrolase (EC 3.1.4.16), encoded by PAC1_09565.
- H2O + 2',3'-cyclic AMP <-> H(+) + 3'-AMP in the intracellular. 2',3'-Cyclic AMP 3'-nucleotidohydrolase (EC 3.1.4.16), encoded by PAC1_09565.
- dIDP + ATP <-> dITP + ADP in the intracellular. ATP:dIDP phosphotransferase (EC 2.7.4.6), encoded by PAC1_04405.
- H(+) + AMP + ADP <-> adenosine + ATP in the intracellular. ATP:adenosine 5'-phosphotransferase (EC 2.7.1.20, 2.7.1.74), encoded by PAC1_10615.
- adenosine + phosphate <-> AMP + H2O in the intracellular. Adenosine 5'-monophosphate phosphohydrolase (EC 3.1.3.1, 3.1.3.2, 3.1.3.31, 3.1.3.5, 3.1.3.6, 3.6.1.11, 3.6.1.5, 3.6.1.9), encoded by PAC1_10615.
- adenosine + phosphate <-> adenine + alpha-D-ribose 1-phosphate(2-) in the intracellular. Adenosine:phosphate alpha-D-ribosyltransferase (EC 2.4.2.1, 2.4.2.28), encoded by PAC1_08860.
- H2O + adenosine <-> adenine + beta-D-ribose in the intracellular. Adenosine ribohydrolase (EC 3.2.2.1, 3.2.2.7, 3.2.2.8), encoded by PAC1_08860.
- guanine + alpha-D-ribose 1-phosphate(2-) <-> guanosine + phosphate in the intracellular. guanosine:phosphate alpha-D-ribosyltransferase (EC 2.4.2.1, 2.4.2.15), encoded by PAC1_08860.

Genes: PAC1_04145, PAC1_04405, PAC1_02750, PAC1_05790, PAC1_05385, PAC1_10775, PAC1_10780, PAC1_10070, PAC1_10180, PAC1_08990, PAC1_00235, PAC1_08985, PAC1_10065, PAC1_10175, PAC1_10155, PAC1_07760, PAC1_06225, PAC1_09360, PAC1_09630, PAC1_09635, PAC1_10875, PAC1_00010, PAC1_01100, PAC1_01310, PAC1_03745, PAC1_04170, PAC1_04740, PAC1_06015, PAC1_09400, PAC1_10185, PAC1_10615, PAC1_06085, PAC1_11595, PAC1_08860, PAC1_03680, PAC1_09085, PAC1_09090, PAC1_09070, PAC1_01380, PAC1_06220, PAC1_02840, PAC1_06095, PAC1_10105, PAC1_10150, PAC1_02815, PAC1_08605, PAC1_09565, PAC1_05035, PAC1_07295, PAC1_03035, PAC1_08755, PAC1_08750

Subsystem: Purine metabolism